A KEGG organism pathway
Organism: Bacillus nitratireducens (Prokaryotes > Bacteria > Bacilli > Bacillus) (part 8 of 8)
The steps and any description are KEGG's general ones. This genome's genes are matched to them by orthology.

## Further reactions
- Peptide <=> L-Proline. Peptide + H2O <=> L-Proline + Peptide (R00135, EC 3.4.11.5). Catalysed by proline iminopeptidase: GSN03_09160, GSN03_11695, GSN03_12855, GSN03_22195.
- L-Asparagine <=> L-Aspartate. ATP + L-Aspartate + Ammonia <=> AMP + Diphosphate + L-Asparagine (R00483, EC 6.3.1.1). Catalysed by aspartate--ammonia ligase: asnA (GSN03_08800).
- L-Asparagine <=> L-Aspartate. L-Asparagine + H2O <=> L-Aspartate + Ammonia (R00485, EC 3.5.1.1). Catalysed by L-asparaginase: ansA (GSN03_07575).
- L-Asparagine <=> L-Aspartate. ATP + L-Aspartate + L-Glutamine + H2O <=> AMP + Diphosphate + L-Asparagine + L-Glutamate (R00578, EC 6.3.5.4). Catalysed by asparagine synthase (glutamine-hydrolysing): asnB (GSN03_05935), asnB (GSN03_08570), asnB (GSN03_10810), GSN03_25165.
- ITP <=> IDP. ITP + H2O <=> IDP + Orthophosphate (R00719, EC 3.6.1.73). Catalysed by inosine/xanthosine triphosphatase: GSN03_22340.
- ITP <=> IMP. ITP + H2O <=> IMP + Diphosphate (R00720, EC 3.6.1.66). Catalysed by XTP/dITP diphosphohydrolase: GSN03_21335.
- ITP <=> IDP. ATP + IDP <=> ADP + ITP (R00722, EC 2.7.4.6). Catalysed by nucleoside-diphosphate kinase: GSN03_07675.
- Ethanol <=> Acetaldehyde. Ethanol + NAD+ <=> Acetaldehyde + NADH + H+ (R00754, EC 1.1.1.1). Catalysed by alcohol dehydrogenase: GSN03_10660, GSN03_12575, GSN03_16625; acetaldehyde dehydrogenase / alcohol dehydrogenase: adhE; alcohol dehydrogenase, propanol-preferring: adhP.
- D-Ribose <=> D-Ribose 5-phosphate. ATP + D-Ribose <=> ADP + D-Ribose 5-phosphate (R01051, EC 2.7.1.15). Catalysed by ribokinase: rbsK (GSN03_03615).
- ADP-ribose <=> D-Ribose 5-phosphate. ADP-ribose + H2O <=> AMP + D-Ribose 5-phosphate (R01054, EC 3.6.1.13, 3.6.1.-). Catalysed by ADP-ribose diphosphatase: GSN03_19425.
- Butanal <=> Butanoyl-CoA. Butanal + CoA + NAD+ <=> Butanoyl-CoA + NADH + H+ (R01172, EC 1.2.1.10). Catalysed by acetaldehyde dehydrogenase / alcohol dehydrogenase: adhE; acetaldehyde dehydrogenase: GSN03_10145.
- Butanoylphosphate <=> Butanoyl-CoA. Butanoyl-CoA + Orthophosphate <=> CoA + Butanoylphosphate (R01174, EC 2.3.1.19). Catalysed by phosphate butyryltransferase: yqiS (GSN03_19780).
- O-Acetyl-L-homoserine <=> L-Homocysteine. O-Acetyl-L-homoserine + Hydrogen sulfide <=> L-Homocysteine + Acetate (R01287, EC 2.5.1.49). Catalysed by O-acetylhomoserine (thiol)-lyase: GSN03_25900.
- 2-Oxosuccinamate <=> Oxaloacetate. 2-Oxosuccinamate + H2O <=> Oxaloacetate + Ammonia (R00348, EC 3.5.1.3). Catalysed by omega-amidase: GSN03_19115.
- Acyl-[acyl-carrier protein] <=> trans-2,3-Dehydroacyl-[acyl-carrier protein]. Acyl-[acyl-carrier protein] + NADP+ <=> trans-2,3-Dehydroacyl-[acyl-carrier protein] + NADPH + H+ (R01404, EC 1.3.1.10). Catalysed by enoyl-[acyl-carrier protein] reductase I: fabI.
- Cob(I)alamin <=> Cobamide coenzyme. ATP + Cob(I)alamin <=> Triphosphate + Cobamide coenzyme (R01492, EC 2.5.1.17). Catalysed by cob(I)alamin adenosyltransferase: GSN03_07490.
- Deoxycytidine <=> dCMP. dCMP + H2O <=> Deoxycytidine + Orthophosphate (R01664, EC 3.1.3.5). Catalysed by 5'-nucleotidase: GSN03_19455.
- Deoxycytidine <=> dCMP. ATP + Deoxycytidine <=> ADP + dCMP (R01666, EC 2.7.1.74). Catalysed by deoxyadenosine/deoxycytidine kinase: GSN03_00100.
- Butanoylphosphate <=> Butanoic acid. ATP + Butanoic acid <=> ADP + Butanoylphosphate (R01688, EC 2.7.2.7). Catalysed by butyrate kinase: GSN03_19770.
- Butanoic acid <=> Butanoyl-CoA. Butanoyl-CoA + Acetate <=> Butanoic acid + Acetyl-CoA (R01179, EC 2.8.3.8). Catalysed by acetate CoA/acetoacetate CoA-transferase alpha subunit: atoD; acetate CoA/acetoacetate CoA-transferase beta subunit: GSN03_11015.
- (R)-S-Lactoylglutathione <=> (R)-Lactate. (R)-S-Lactoylglutathione + H2O <=> Glutathione + (R)-Lactate (R01736, EC 3.1.2.6). Catalysed by hydroxyacylglutathione hydrolase: GSN03_20285.
- 2-Keto-D-gluconic acid <=> D-Gluconic acid. D-Gluconic acid + NADP+ <=> 2-Keto-D-gluconic acid + NADPH + H+ (R01739, EC 1.1.1.215). Catalysed by glyoxylate/hydroxypyruvate/2-ketogluconate reductase: GSN03_23430.
- O-Acetyl-L-homoserine <=> L-Homoserine. Acetyl-CoA + L-Homoserine <=> CoA + O-Acetyl-L-homoserine (R01776, EC 2.3.1.31). Catalysed by homoserine O-acetyltransferase/O-succinyltransferase: GSN03_22520; homoserine O-succinyltransferase/O-acetyltransferase: metA.
- O-Acetyl-L-homoserine <=> L-Homocysteine. O-Acetyl-L-homoserine + Thiosulfate + Thioredoxin + H+ <=> L-Homocysteine + Sulfite + Thioredoxin disulfide + Acetate (R02026). Catalysed by cystathionine gamma-synthase: metI; O-acetylhomoserine (thiol)-lyase: GSN03_25900.
- Imidazole-4-acetaldehyde <=> Imidazole-4-acetate. Imidazole-4-acetaldehyde + NAD+ + H2O <=> Imidazole-4-acetate + NADH + H+ (R04065, EC 1.2.1.3). Catalysed by aldehyde dehydrogenase (NAD+): GSN03_06520, GSN03_13660, dhaS, GSN03_27000.
- N-Methylhistamine <=> Methylimidazole acetaldehyde. N-Methylhistamine + H2O + Oxygen <=> Methylimidazole acetaldehyde + Ammonia + Hydrogen peroxide (R04674, EC 1.4.3.4). Catalysed by monoamine oxidase: GSN03_09425, GSN03_09860.
- (S)-Lactaldehyde <=> Methylglyoxal. (S)-Lactaldehyde + NADP+ <=> Methylglyoxal + NADPH + H+ (R02260, EC 1.1.1.283). Catalysed by methylglyoxal/glyoxal reductase: GSN03_01030, GSN03_19440, GSN03_24200.
- Nicotinamide-beta-riboside <=> Nicotinamide. Nicotinamide-beta-riboside + Orthophosphate <=> Nicotinamide + alpha-D-Ribose 1-phosphate (R02294, EC 2.4.2.1). Catalysed by purine-nucleoside phosphorylase: GSN03_19385; purine-nucleoside phosphorylase: deoD.
- Nicotinamide-beta-riboside <=> Nicotinamide D-ribonucleotide. Nicotinamide D-ribonucleotide + H2O <=> Nicotinamide-beta-riboside + Orthophosphate (R02323, EC 3.1.3.5). Catalysed by 5'-nucleotidase: GSN03_19455.
- Nicotinamide D-ribonucleotide <=> NAD+. ATP + Nicotinamide D-ribonucleotide <=> Diphosphate + NAD+ (R00137, EC 2.7.7.18). Catalysed by nicotinate-nucleotide adenylyltransferase: GSN03_20630.
- Deoxycytidine <=> Deoxyuridine. Deoxycytidine + H2O <=> Deoxyuridine + Ammonia (R02485, EC 3.5.4.5). Catalysed by cytidine deaminase: GSN03_09250, GSN03_20475.
- Deoxyuridine <=> dUMP. ATP + Deoxyuridine <=> ADP + dUMP (R02099, EC 2.7.1.21). Catalysed by thymidine kinase: GSN03_25550.
- Deoxyuridine <=> dUMP. dUMP + H2O <=> Deoxyuridine + Orthophosphate (R02102, EC 3.1.3.5). Catalysed by 5'-nucleotidase: GSN03_19455.
- Deoxyuridine <=> Uracil. Deoxyuridine + Orthophosphate <=> Uracil + 2-Deoxy-D-ribose 1-phosphate (R02484, EC 2.4.2.2, 2.4.2.1). Catalysed by pyrimidine-nucleoside phosphorylase: GSN03_09245, GSN03_19380; purine-nucleoside phosphorylase: GSN03_19385; purine-nucleoside phosphorylase: deoD.
- (R)-S-Lactoylglutathione <=> Methylglyoxal. (R)-S-Lactoylglutathione <=> Glutathione + Methylglyoxal (R02530, EC 4.4.1.5). Catalysed by lactoylglutathione lyase: GSN03_10315, GSN03_14310, GSN03_14525, GSN03_15220, GSN03_15930, GSN03_16905, GSN03_24805.
- beta-D-Fructose 6-phosphate <=> alpha-D-Glucose 6-phosphate. alpha-D-Glucose 6-phosphate <=> beta-D-Fructose 6-phosphate (R02740, EC 5.3.1.9). Catalysed by glucose-6-phosphate isomerase: GSN03_23405.
- 2-Deoxy-D-ribose 1-phosphate <=> 2-Deoxy-D-ribose 5-phosphate (R02749, EC 5.4.2.7). Catalysed by phosphopentomutase: deoB.
- 2-Deoxy-D-ribose 5-phosphate <=> D-Glyceraldehyde 3-phosphate. 2-Deoxy-D-ribose 5-phosphate <=> D-Glyceraldehyde 3-phosphate + Acetaldehyde (R01066, EC 4.1.2.4). Catalysed by deoxyribose-phosphate aldolase: deoC (GSN03_09235).
- 2-Deoxy-D-ribose 5-phosphate <=> Deoxyribose. 2-Deoxy-D-ribose 5-phosphate + ADP <=> Deoxyribose + ATP (R02750, EC 2.7.1.15). Catalysed by ribokinase: rbsK.
- 3-Oxoacyl-[acyl-carrier protein] <=> (3R)-3-Hydroxyacyl-[acyl-carrier protein]. (3R)-3-Hydroxyacyl-[acyl-carrier protein] + NADP+ <=> 3-Oxoacyl-[acyl-carrier protein] + NADPH + H+ (R02767, EC 1.1.1.100). Catalysed by 3-oxoacyl-[acyl-carrier protein] reductase: GSN03_08975, GSN03_15200, GSN03_15870, fabG, GSN03_17865, GSN03_21980.
- (3R)-3-Hydroxyacyl-[acyl-carrier protein] <=> trans-2,3-Dehydroacyl-[acyl-carrier protein]. (3R)-3-Hydroxyacyl-[acyl-carrier protein] <=> trans-2,3-Dehydroacyl-[acyl-carrier protein] + H2O (R10208, EC 4.2.1.59). Catalysed by 3-hydroxyacyl-[acyl-carrier-protein] dehydratase: GSN03_14025, fabZ.
- UDP-N-acetylmuramoyl-L-alanine <=> UDP-N-acetylmuramoyl-L-alanyl-D-glutamate. ATP + UDP-N-acetylmuramoyl-L-alanine + D-Glutamate <=> ADP + Orthophosphate + UDP-N-acetylmuramoyl-L-alanyl-D-glutamate (R02783, EC 6.3.2.9). Catalysed by UDP-N-acetylmuramoylalanine--D-glutamate ligase: murD (GSN03_18495).
- UDP-N-acetylmuramoyl-L-alanyl-gamma-D-glutamyl-L-lysine <=> UDPMurNAc(oyl-L-Ala-D-gamma-Glu-L-Lys-D-Ala-D-Ala). ATP + UDP-N-acetylmuramoyl-L-alanyl-gamma-D-glutamyl-L-lysine + D-Alanyl-D-alanine <=> ADP + Orthophosphate + UDPMurNAc(oyl-L-Ala-D-gamma-Glu-L-Lys-D-Ala-D-Ala) (R04573, EC 6.3.2.10). Catalysed by UDP-N-acetylmuramoyl-tripeptide--D-alanyl-D-alanine ligase: murF.
- UDPMurNAc(oyl-L-Ala-D-gamma-Glu-L-Lys-D-Ala-D-Ala) <=> MurAc(oyl-L-Ala-D-gamma-Glu-L-Lys-D-Ala-D-Ala)-diphospho-undecaprenol. UDPMurNAc(oyl-L-Ala-D-gamma-Glu-L-Lys-D-Ala-D-Ala) + di-trans,poly-cis-Undecaprenyl phosphate <=> UMP + MurAc(oyl-L-Ala-D-gamma-Glu-L-Lys-D-Ala-D-Ala)-diphospho-undecaprenol (R05629, EC 2.7.8.13). Catalysed by phospho-N-acetylmuramoyl-pentapeptide-transferase: mraY.
- MurAc(oyl-L-Ala-D-gamma-Glu-L-Lys-D-Ala-D-Ala)-diphospho-undecaprenol <=> Undecaprenyl-diphospho-N-acetylmuramoyl-(N-acetylglucosamine)-L-alanyl-gamma-D-glutamyl-L-lysyl-D-alanyl-D-alanine. MurAc(oyl-L-Ala-D-gamma-Glu-L-Lys-D-Ala-D-Ala)-diphospho-undecaprenol + UDP-N-acetyl-alpha-D-glucosamine <=> Undecaprenyl-diphospho-N-acetylmuramoyl-(N-acetylglucosamine)-L-alanyl-gamma-D-glutamyl-L-lysyl-D-alanyl-D-alanine + UDP (R05662, EC 2.4.1.227). Catalysed by UDP-N-acetylglucosamine--N-acetylmuramyl-(pentapeptide) pyrophosphoryl-undecaprenol N-acetylglucosamine transferase: GSN03_17655, murG, GSN03_20245.
- XTP <=> Xanthosine 5'-phosphate. XTP + H2O <=> Xanthosine 5'-phosphate + Diphosphate (R02720, EC 3.6.1.66). Catalysed by XTP/dITP diphosphohydrolase: GSN03_21335.
- 5-Hydroxyindoleacetaldehyde <=> Serotonin. Serotonin + H2O + Oxygen <=> 5-Hydroxyindoleacetaldehyde + Ammonia + Hydrogen peroxide (R02908, EC 1.4.3.4). Catalysed by monoamine oxidase: GSN03_09425, GSN03_09860.
- Pantetheine <=> Pantetheine 4'-phosphate. ATP + Pantetheine <=> ADP + Pantetheine 4'-phosphate (R02971, EC 2.7.1.33). Catalysed by type III pantothenate kinase: GSN03_00375; type II pantothenate kinase: coaW.
- 3-Mercaptolactate <=> Mercaptopyruvate. 3-Mercaptolactate + NAD+ <=> Mercaptopyruvate + NADH + H+ (R03104, EC 1.1.1.27). Catalysed by L-lactate dehydrogenase: GSN03_09420, GSN03_23250.
- UDP-N-acetylmuramoyl-L-alanine <=> UDP-N-acetylmuramate. ATP + UDP-N-acetylmuramate + L-Alanine <=> ADP + Orthophosphate + UDP-N-acetylmuramoyl-L-alanine (R03193, EC 6.3.2.8). Catalysed by UDP-N-acetylmuramate--alanine ligase: murC (GSN03_22300).
- O-Acetyl-L-homoserine <=> L-Cystathionine. O-Acetyl-L-homoserine + L-Cysteine <=> L-Cystathionine + Acetate (R03217, EC 2.5.1.48). Catalysed by cystathionine gamma-synthase: metI.
- 4-Trimethylammoniobutanal <=> 4-Trimethylammoniobutanoate. 4-Trimethylammoniobutanal + NAD+ + H2O <=> 4-Trimethylammoniobutanoate + NADH + H+ (R03283, EC 1.2.1.3). Catalysed by aldehyde dehydrogenase (NAD+): GSN03_06520, GSN03_13660, dhaS, GSN03_27000.
- 3-Hydroxyphenylacetate <=> 3,4-Dihydroxyphenylacetate. 3-Hydroxyphenylacetate + Oxygen + NADH + H+ <=> 3,4-Dihydroxyphenylacetate + NAD+ + H2O (R03299, EC 1.14.14.9). Catalysed by anthranilate 3-monooxygenase (FAD) / 4-hydroxyphenylacetate 3-monooxygenase: GSN03_10105.
- 2',3'-Cyclic AMP <=> 3'-AMP. 2',3'-Cyclic AMP + H2O <=> 3'-AMP (R03537, EC 3.1.4.16). Catalysed by 2',3'-cyclic-nucleotide 2'-phosphodiesterase / 3'-nucleotidase: GSN03_09130, GSN03_12630, cpdB (GSN03_19575); 2',3'-cyclic-nucleotide 2'-phosphodiesterase: GSN03_17825.
- 3'-AMP <=> Adenosine. 3'-AMP + H2O <=> Adenosine + Orthophosphate (R01562, EC 3.1.3.6). Catalysed by 2',3'-cyclic-nucleotide 2'-phosphodiesterase / 3'-nucleotidase: GSN03_09130, GSN03_12630, cpdB.
- 2',3'-Cyclic UMP <=> 3'-UMP. 2',3'-Cyclic UMP + H2O <=> 3'-UMP (R03538, EC 3.1.4.16). Catalysed by 2',3'-cyclic-nucleotide 2'-phosphodiesterase / 3'-nucleotidase: GSN03_09130, GSN03_12630, cpdB; 2',3'-cyclic-nucleotide 2'-phosphodiesterase: GSN03_17825.
- 3'-UMP <=> Uridine. 3'-UMP + H2O <=> Uridine + Orthophosphate (R01877, EC 3.1.3.6). Catalysed by 2',3'-cyclic-nucleotide 2'-phosphodiesterase / 3'-nucleotidase: GSN03_09130, GSN03_12630, cpdB.
- Cyanate <=> Carbamate. Cyanate + H+ + HCO3- <=> CO2 + Carbamate (R03546, EC 4.2.1.104). Catalysed by cyanate lyase: cynS (GSN03_24315).
- Carbamate <=> Carbamoyl phosphate. ATP + Carbamate <=> ADP + Carbamoyl phosphate (R01395, EC 2.7.2.2, 6.3.5.5). Catalysed by carbamate kinase: arcC; carbamoyl-phosphate synthase large subunit: carB; carbamoyl-phosphate synthase small subunit: carA.
- D-Allose 6-phosphate <=> D-Allulose 6-phosphate (R09030, EC 5.3.1.6). Catalysed by ribose 5-phosphate isomerase B: rpiB.
- L-Selenocysteine <=> L-Alanine + Hydrogen selenide. L-Selenocysteine + Reduced acceptor <=> Hydrogen selenide + L-Alanine + Acceptor (R03599, EC 4.4.1.16). Catalysed by cysteine desulfurase / selenocysteine lyase: sufS (GSN03_23825).
- Selenophosphoric acid <=> L-Selenocysteinyl-tRNA(Sec). L-Seryl-tRNA(Sec) + Selenophosphoric acid <=> L-Selenocysteinyl-tRNA(Sec) + Orthophosphate (R08219, EC 2.9.1.1). Catalysed by L-seryl-tRNA(Ser) seleniumtransferase: GSN03_23130.
- Aminoacetone <=> Methylglyoxal. Aminoacetone + H2O + Oxygen <=> Methylglyoxal + Ammonia + Hydrogen peroxide (R02529, EC 1.4.3.4). Catalysed by monoamine oxidase: GSN03_09425, GSN03_09860.
- Phylloquinone <=> Phylloquinol. Phylloquinone + NADH + H+ <=> Phylloquinol + NAD+ (R03816, EC 1.6.5.2). Catalysed by NAD(P)H dehydrogenase (quinone): GSN03_15755, GSN03_23700.
- Glutaminyl-tRNA <=> L-Glutamyl-tRNA(Gln). Glutaminyl-tRNA + L-Glutamate + Orthophosphate + ADP <=> L-Glutamyl-tRNA(Gln) + L-Glutamine + ATP + H2O (R03905, EC 6.3.5.7). Catalysed by aspartyl-tRNA(Asn)/glutamyl-tRNA(Gln) amidotransferase subunit A: gatA (GSN03_01755); aspartyl-tRNA(Asn)/glutamyl-tRNA(Gln) amidotransferase subunit B: gatB (GSN03_01760); aspartyl-tRNA(Asn)/glutamyl-tRNA(Gln) amidotransferase subunit C: gatC (GSN03_01750).
- L-Glutamyl-tRNA(Gln) <=> L-Glutamate. ATP + L-Glutamate + tRNA(Gln) <=> AMP + Diphosphate + L-Glutamyl-tRNA(Gln) (R03651, EC 6.1.1.24). Catalysed by nondiscriminating glutamyl-tRNA synthetase: gltX.
- 2',3'-Cyclic CMP <=> 3'-CMP. 2',3'-Cyclic CMP + H2O <=> 3'-CMP (R03929, EC 3.1.4.16). Catalysed by 2',3'-cyclic-nucleotide 2'-phosphodiesterase / 3'-nucleotidase: GSN03_09130, GSN03_12630, cpdB; 2',3'-cyclic-nucleotide 2'-phosphodiesterase: GSN03_17825.
- 3'-CMP <=> Cytidine. 3'-CMP + H2O <=> Cytidine + Orthophosphate (R02370, EC 3.1.3.6). Catalysed by 2',3'-cyclic-nucleotide 2'-phosphodiesterase / 3'-nucleotidase: GSN03_09130, GSN03_12630, cpdB.
- 2-Aminoethylphosphonate <=> Phosphonoacetaldehyde. 2-Aminoethylphosphonate + Pyruvate <=> Phosphonoacetaldehyde + L-Alanine (R04152, EC 2.6.1.37). Catalysed by 2-aminoethylphosphonate-pyruvate transaminase: phnW (GSN03_06725).
- 2-Methylbut-2-enoyl-CoA <=> (S)-2-Methylbutanoyl-CoA. (S)-2-Methylbutanoyl-CoA + Acceptor <=> 2-Methylbut-2-enoyl-CoA + Reduced acceptor (R03172, EC 1.3.8.1). Catalysed by butyryl-CoA dehydrogenase: acdA.
- O-1-Alk-1-enyl-2-acyl-sn-glycero-3-phosphoethanolamine <=> 1-Alkenyl-2-acylglycerol. O-1-Alk-1-enyl-2-acyl-sn-glycero-3-phosphoethanolamine + H2O <=> 1-Alkenyl-2-acylglycerol + Ethanolamine phosphate (R07381, EC 3.1.4.3). Catalysed by phospholipase C: GSN03_03675, GSN03_26865.
- 3-(3-Hydroxyphenyl)propanoic acid <=> 3-(2,3-Dihydroxyphenyl)propanoate. 3-(3-Hydroxyphenyl)propanoic acid + Oxygen + NADH + H+ <=> 3-(2,3-Dihydroxyphenyl)propanoate + H2O + NAD+ (R06786, EC 1.14.13.127). Catalysed by 3-(3-hydroxy-phenyl)propionate hydroxylase: GSN03_14690.
- 5-Hydroxyindoleacetaldehyde <=> 5-Hydroxyindoleacetate. 5-Hydroxyindoleacetaldehyde + NAD+ + H2O <=> 5-Hydroxyindoleacetate + H+ + NADH (R04903, EC 1.2.1.3). Catalysed by aldehyde dehydrogenase (NAD+): GSN03_06520, GSN03_13660, dhaS, GSN03_27000.
- 5-Hydroxykynurenamine <=> 4,6-Dihydroxyquinoline. 5-Hydroxykynurenamine + H2O + Oxygen <=> 4,6-Dihydroxyquinoline + Ammonia + Hydrogen peroxide + H2O (R04908, EC 1.4.3.4). Catalysed by monoamine oxidase: GSN03_09425, GSN03_09860.
- L-Selenocysteine <=> L-Selenocystathionine. O-Phosphorylhomoserine + L-Selenocysteine <=> L-Selenocystathionine + Orthophosphate (R04944, EC 2.5.1.48). Catalysed by cystathionine gamma-synthase: metI.
- L-Selenocystathionine <=> Selenohomocysteine. L-Selenocystathionine + H2O <=> Selenohomocysteine + Ammonia + Pyruvate (R04941, EC 4.4.1.13). Catalysed by cysteine-S-conjugate beta-lyase: metC; cysteine-S-conjugate beta-lyase: GSN03_23445.
- Selenohomocysteine <=> L-Selenomethionine. Selenohomocysteine + 5-Methyltetrahydropteroyltri-L-glutamate <=> L-Selenomethionine + Tetrahydropteroyltri-L-glutamate (R09365, EC 2.1.1.13, 2.1.1.14). Catalysed by 5-methyltetrahydrofolate--homocysteine methyltransferase: metH; 5-methyltetrahydropteroyltriglutamate--homocysteine methyltransferase: metE; methionine synthase / methylenetetrahydrofolate reductase (NADH): GSN03_20255.
- L-Selenomethionine <=> Methaneselenol. L-Selenomethionine + H2O <=> Methaneselenol + Ammonia + 2-Oxobutanoate (R04770, EC 4.4.1.11). Catalysed by methionine-gamma-lyase: megL.
- L-Selenomethionine <=> Selenomethionyl-tRNA(Met). ATP + L-Selenomethionine + tRNA(Met) <=> AMP + Diphosphate + Selenomethionyl-tRNA(Met) (R04773, EC 6.1.1.10). Catalysed by methionyl-tRNA synthetase: metG (GSN03_00225), GSN03_24080.
- L-Selenocysteine <=> L-Selenocystathionine. O-Succinyl-L-homoserine + L-Selenocysteine <=> L-Selenocystathionine + Succinate (R04946, EC 2.5.1.48). Catalysed by cystathionine gamma-synthase: metI.
- 2',3'-Cyclic GMP <=> Guanosine 3'-phosphate. 2',3'-Cyclic GMP + H2O <=> Guanosine 3'-phosphate (R05135, EC 3.1.4.16). Catalysed by 2',3'-cyclic-nucleotide 2'-phosphodiesterase / 3'-nucleotidase: GSN03_09130, GSN03_12630, cpdB; 2',3'-cyclic-nucleotide 2'-phosphodiesterase: GSN03_17825.
- Guanosine 3'-phosphate <=> Guanosine. Guanosine 3'-phosphate + H2O <=> Guanosine + Orthophosphate (R02148, EC 3.1.3.6). Catalysed by 2',3'-cyclic-nucleotide 2'-phosphodiesterase / 3'-nucleotidase: GSN03_09130, GSN03_12630, cpdB.
- trans-3-Chloroacrylic acid <=> trans-3-Chloroallyl aldehyde. trans-3-Chloroallyl aldehyde + H2O <=> trans-3-Chloroacrylic acid + 2 H+ (R05237, EC 1.2.1.3). Catalysed by aldehyde dehydrogenase (NAD+): GSN03_06520, GSN03_13660, dhaS, GSN03_27000.
- trans-3-Chloroallyl aldehyde <=> trans-3-Chloro-2-propene-1-ol. trans-3-Chloro-2-propene-1-ol + NAD+ <=> trans-3-Chloroallyl aldehyde + NADH + H+ (R05233, EC 1.1.1.1). Catalysed by alcohol dehydrogenase: GSN03_10660, GSN03_12575, GSN03_16625; acetaldehyde dehydrogenase / alcohol dehydrogenase: adhE; alcohol dehydrogenase, propanol-preferring: adhP.
- cis-3-Chloroacrylic acid <=> cis-3-Chloroallyl aldehyde. cis-3-Chloroallyl aldehyde + H2O <=> cis-3-Chloroacrylic acid + 2 H+ (R05238, EC 1.2.1.3). Catalysed by aldehyde dehydrogenase (NAD+): GSN03_06520, GSN03_13660, dhaS, GSN03_27000.
- cis-3-Chloroallyl aldehyde <=> cis-3-Chloro-2-propene-1-ol. cis-3-Chloro-2-propene-1-ol + NAD+ <=> cis-3-Chloroallyl aldehyde + NADH + H+ (R05234, EC 1.1.1.1). Catalysed by alcohol dehydrogenase: GSN03_10660, GSN03_12575, GSN03_16625; acetaldehyde dehydrogenase / alcohol dehydrogenase: adhE; alcohol dehydrogenase, propanol-preferring: adhP.
- Chloroacetic acid <=> Chloroacetaldehyde. Chloroacetaldehyde + NAD+ + H2O <=> Chloroacetic acid + NADH + H+ (R05286, EC 1.2.1.3). Catalysed by aldehyde dehydrogenase (NAD+): GSN03_06520, GSN03_13660, dhaS, GSN03_27000.
- Chloroacetic acid <=> Glycolate. Chloroacetic acid + H2O <=> Glycolate + Hydrochloric acid (R05287, EC 3.8.1.2). Catalysed by 2-haloacid dehalogenase: GSN03_15900, GSN03_25910.
- 4-Chlorocatechol <=> 5-Chloro-2-hydroxymuconic semialdehyde. 4-Chlorocatechol + Oxygen <=> 5-Chloro-2-hydroxymuconic semialdehyde (R05406, EC 1.13.11.2). Catalysed by catechol 2,3-dioxygenase: GSN03_16700, GSN03_20740.
- (R)-Lipoate <=> Lipoyl-AMP. ATP + (R)-Lipoate <=> Diphosphate + Lipoyl-AMP (R07770, EC 6.3.1.20). Catalysed by lipoate---protein ligase: GSN03_05680.
- Linamarin <=> Acetone cyanohydrin. Linamarin + H2O <=> Acetone cyanohydrin + beta-D-Glucose (R10040, EC 3.2.1.21). Catalysed by beta-glucosidase: GSN03_14415.
- Maltose 6'-phosphate <=> Maltose. Maltose 6'-phosphate + H2O <=> Maltose + Orthophosphate (R10486, EC 3.1.3.90). Catalysed by maltose 6'-phosphate phosphatase: GSN03_02055.
- (S)-2-Aminobutanoate <=> 2-Oxobutanoate. (S)-2-Aminobutanoate + 2-Oxoglutarate <=> 2-Oxobutanoate + L-Glutamate (R10991, EC 2.6.1.42). Catalysed by branched-chain amino acid aminotransferase: ilvE.
- (R)-Lipoate <=> Enzyme N6-(lipoyl)lysine. ATP + (R)-Lipoate + [Lipoyl-carrier protein]-L-lysine <=> Protein N6-(lipoyl)lysine + AMP + Diphosphate (R11143, EC 6.3.1.20). Catalysed by lipoate---protein ligase: GSN03_05680.
- Isomaltose <=> D-Glucose. Isomaltose + H2O <=> alpha-D-Glucose + D-Glucose (R01718, EC 3.2.1.10). Catalysed by oligo-1,6-glucosidase: GSN03_19010.
- Acyl-[acyl-carrier protein] <=> Acyl phosphate. Acyl-[acyl-carrier protein] + Orthophosphate <=> Acyl phosphate + Acyl-carrier protein (R12240, EC 2.3.1.274). Catalysed by phosphate acyltransferase: plsX (GSN03_18195).
- (R)-Lipoate <=> Lipoylprotein. ATP + (R)-Lipoate + Glycine cleavage system H <=> Lipoylprotein + AMP + Diphosphate (R12433, EC 6.3.1.20). Catalysed by lipoate---protein ligase: GSN03_05680.
- Dihydrolipoate <=> Dihydrolipoyl-AMP. ATP + Dihydrolipoate <=> Dihydrolipoyl-AMP + Diphosphate (R12434). Catalysed by lipoate---protein ligase: GSN03_05680.
- Daidzin <=> Daidzein. Daidzin + H2O <=> Daidzein + beta-D-Glucose (R13051, EC 3.2.1.21). Catalysed by beta-glucosidase: GSN03_14415.
- Acyl-[acyl-carrier protein] + Malonyl-[acyl-carrier protein] <=> 3-Oxoacyl-[acyl-carrier protein] + CO2 + Acyl-carrier protein (R02768, EC 2.3.1.179). Catalysed by 3-oxoacyl-[acyl-carrier-protein] synthase II: fabF.

## Other genes on the map
- atpB (GSN03_25455): F0F1 ATP synthase subunit A [K02108]
- atpF (GSN03_25445): F0F1 ATP synthase subunit B [K02109]
- atpE (GSN03_25450): F0F1 ATP synthase subunit C [K02110]
- GSN03_25435: F0F1 ATP synthase subunit alpha [K02111; EC 7.1.2.2, 7.2.2.1]
- atpD (GSN03_25425): F0F1 ATP synthase subunit beta [K02112; EC 7.1.2.2, 7.2.2.1]
- atpH (GSN03_25440): F0F1 ATP synthase subunit delta [K02113]
- atpC (GSN03_25420): F0F1 ATP synthase subunit epsilon [K02114]
- atpG (GSN03_25430): F0F1 ATP synthase subunit gamma [K02115]
- ctaD (GSN03_18645): cytochrome c oxidase subunit I [K02274; EC 7.1.1.9]
- coxB (GSN03_18650): cytochrome c oxidase subunit II [K02275; EC 7.1.1.9]
- ctaE (GSN03_18640): cytochrome c oxidase subunit III [K02276; EC 7.1.1.9]
- ctaF (GSN03_18635): cytochrome c oxidase subunit IVB [K02277; EC 7.1.1.9]
- nagB (GSN03_19215): glucosamine-6-phosphate deaminase [K02564; EC 3.5.99.6]
- GSN03_23535: FAD-dependent oxidoreductase [K03885; EC 1.6.5.9]
- GSN03_24220: FAD-dependent oxidoreductase [K03885; EC 1.6.5.9]
- qcrA (GSN03_07715): menaquinol-cytochrome c reductase iron-sulfur subunit [K03886; EC 7.1.1.8]
- qcrB (GSN03_07720): menaquinol-cytochrome c reductase cytochrome b subunit [K03887; EC 7.1.1.8]
- qcrC (GSN03_07725): menaquinol-cytochrome c reductase cytochrome b/c subunit [K03888; EC 7.1.1.8]
- GSN03_07845: PBP1A family penicillin-binding protein [K05366; EC 2.4.99.28, 3.4.16.4]
- GSN03_11450: PBP1A family penicillin-binding protein [K05366; EC 2.4.99.28, 3.4.16.4]
- GSN03_00070: serine hydrolase [K07258; EC 3.4.16.4]
- GSN03_06480: D-alanyl-D-alanine carboxypeptidase [K07258; EC 3.4.16.4]
- GSN03_07445: D-alanyl-D-alanine carboxypeptidase [K07258; EC 3.4.16.4]
- GSN03_09540: D-alanyl-D-alanine carboxypeptidase [K07258; EC 3.4.16.4]
- GSN03_12155: D-alanyl-D-alanine carboxypeptidase [K07258; EC 3.4.16.4]
- GSN03_12420: D-alanyl-D-alanine carboxypeptidase [K07258; EC 3.4.16.4]
- dacF (GSN03_19330): serine-type D-Ala-D-Ala carboxypeptidase DacF [K07258; EC 3.4.16.4]
- GSN03_23955: D-alanyl-D-alanine carboxypeptidase [K07258; EC 3.4.16.4]
- GSN03_25815: serine hydrolase [K07258; EC 3.4.16.4]
- GSN03_10060: D-alanyl-D-alanine carboxypeptidase family protein [K07260; EC 3.4.17.14]
- GSN03_15550: D-alanyl-D-alanine carboxypeptidase family protein [K07260; EC 3.4.17.14]
- GSN03_21440: D-alanyl-D-alanine carboxypeptidase family protein [K07260; EC 3.4.17.14]
- GSN03_23140: D-Ala-D-Ala carboxypeptidase VanY [K07260; EC 3.4.17.14]
- GSN03_18510: stage V sporulation protein D [K08384]
- GSN03_18515: PASTA domain-containing protein [K08724]
- GSN03_05585: PBP1A family penicillin-binding protein [K12555; EC 2.4.99.28, 3.4.16.4]
- GSN03_07375: PBP1A family penicillin-binding protein [K12555; EC 2.4.99.28, 3.4.16.4]
- GSN03_25745: PBP1A family penicillin-binding protein [K21464; EC 2.4.99.28, 3.4.16.4]
- GSN03_12245: penicillin-binding protein [K21465]
- GSN03_13090: penicillin-binding protein [K21465]
- GSN03_14920: penicillin-binding protein [K21465]
- GSN03_20345: penicillin-binding protein [K21465]
- asbD (GSN03_09690): petrobactin biosynthesis protein AsbD [K24111]
- GSN03_05910: FAA hydrolase family protein [K29029; EC 5.3.2.2]

Name of this pathway: Metabolic pathways - Bacillus nitratireducens
KEGG pathway bnt01100

## Modules complete in this genome
- Lysine biosynthesis, DAP aminotransferase pathway, aspartate => lysine (M00527)
- Valine/isoleucine biosynthesis, pyruvate => valine / 2-oxobutanoate => isoleucine (M00019)
- Cysteine biosynthesis, serine => cysteine (M00021)
- Shikimate pathway, phosphoenolpyruvate + erythrose-4P => chorismate (M00022)
- Tryptophan biosynthesis, chorismate => tryptophan (M00023)
- Riboflavin biosynthesis, plants and bacteria, GTP => riboflavin/FMN/FAD (M00125)
- Tetrahydrofolate biosynthesis, GTP => THF (M00126)
- C10-C20 isoprenoid biosynthesis, bacteria (M00364)
- Histidine biosynthesis, PRPP => histidine (M00026)
- Ornithine biosynthesis, glutamate => ornithine (M00028)
- De novo purine biosynthesis, PRPP + glutamine => IMP (M00048)
- Adenine ribonucleotide biosynthesis, IMP => ADP,ATP (M00049)
- Guanine ribonucleotide biosynthesis, IMP => GDP,GTP (M00050)
- Pyrimidine ribonucleotide biosynthesis, UMP => UDP/UTP,CDP/CTP (M00052)
- Methionine salvage pathway (M00034)
- beta-Oxidation, acyl-CoA synthesis (M00086)
- Polyamine biosynthesis, arginine => agmatine => putrescine => spermidine (M00133)
- GABA biosynthesis, eukaryotes, putrescine => GABA (M00135)
- C1-unit interconversion, prokaryotes (M00140)
- Histidine degradation, histidine => N-formiminoglutamate => glutamate (M00045)
- Citrate cycle, first carbon oxidation, oxaloacetate => 2-oxoglutarate (M00010)
- Citrate cycle, second carbon oxidation, 2-oxoglutarate => oxaloacetate (M00011)
- Glyoxylate cycle (M00012)
- Glycolysis, core module involving three-carbon compounds (M00002)
- Gluconeogenesis, oxaloacetate => fructose-6P (M00003)
- Pentose phosphate pathway (Pentose phosphate cycle) (M00004)
- PRPP biosynthesis, ribose-5P => PRPP (M00005)
- Pentose phosphate pathway, oxidative phase, glucose-6P => ribulose-5P (M00006)
- Glycolysis (Embden-Meyerhof pathway), glucose => pyruvate (M00001)
- NAD biosynthesis, aspartate => quinolinate => NAD (M00115)
- Menaquinone biosynthesis, chorismate (+ polyprenyl-PP) => menaquinol (M00116)
- Pantothenate biosynthesis, valine/L-aspartate => pantothenate (M00119)
- Lysine biosynthesis, acetyl-DAP pathway, aspartate => lysine (M00525)
- Pentose phosphate pathway, non-oxidative phase, fructose-6P => ribose-5P (M00007)
- Citrate cycle (TCA cycle, Krebs cycle) (M00009)
- Proline biosynthesis, glutamate => proline (M00015)
- Methionine biosynthesis, aspartate => homoserine => methionine (M00017)
- Threonine biosynthesis, aspartate => homoserine => threonine (M00018)
- Coenzyme A biosynthesis, pantothenate => CoA (M00120)
- Biotin biosynthesis, pimeloyl-ACP/CoA => biotin (M00123)
- C5 isoprenoid biosynthesis, non-mevalonate pathway (M00096)
- Cytochrome bc1 complex respiratory unit (M00151)
- Cytochrome c oxidase, prokaryotes (M00155)
- UDP-Glc biosynthesis, Glc => UDP-Glc (M00549)
- Glycine cleavage system (M00621)
- Cytochrome aa3-600 menaquinol oxidase (M00416)
- Isoleucine biosynthesis, threonine => 2-oxobutanoate => isoleucine (M00570)
- Pimeloyl-ACP biosynthesis, BioC-BioH pathway, malonyl-ACP => pimeloyl-ACP (M00572)
- Catechol meta-cleavage, catechol => acetyl-CoA / 4-methylcatechol => propanoyl-CoA (M00569)
- F-type ATPase, prokaryotes and chloroplasts (M00157)
- Phosphate acetyltransferase-acetate kinase pathway, acetyl-CoA => acetate (M00579)
- Leucine biosynthesis, 2-oxoisovalerate => 2-oxoisocaproate (M00432)
- Fatty acid biosynthesis, initiation (M00082)
- Fatty acid biosynthesis, elongation (M00083)
- Pyruvate oxidation, pyruvate => acetyl-CoA (M00307)
- Cysteine biosynthesis, methionine => cysteine (M00609)
- Phosphatidylethanolamine (PE) biosynthesis, PA => PS => PE (M00093)
- Arginine biosynthesis, ornithine => arginine (M00844)
- Siroheme biosynthesis, glutamyl-tRNA => siroheme (M00846)
- dTDP-L-Rha biosynthesis, Glc-1P => dTDP-L-Rha (M00793)
- Glycogen biosynthesis, glucose-1P => glycogen/starch (M00854)
- Lipoic acid biosynthesis, animals and bacteria, octanoyl-ACP => dihydrolipoyl-H => dihydrolipoyl-E2 (M00883)
- Molybdenum cofactor biosynthesis, GTP => molybdenum cofactor (M00880)
- Proline degradation, proline => glutamate (M00970)
- Proline metabolism (M00972)
- Heme biosynthesis, bacteria, glutamyl-tRNA => coproporphyrin III => heme (M00926)
- UDP-GlcNAc biosynthesis, prokaryotes, Fru-6P => UDP-GlcNAc (M00909)
- Pyridoxal phosphate biosynthesis, R5P + glyceraldehyde-3P + glutamine => pyridoxal-P (M00916)
- Thiamine salvage pathway, HMP/HET => TMP (M00899)
- UDP-MurNAc biosynthesis, Fru-6P => UDP-MurNAc (M00995)
- PreQ1 biosynthesis, GTP => 7-Aminomethyl-7-deazaguanine (M00988)
- UDP-GlcA/GalA biosynthesis, UDP-Glc => UDP-GlcA => UDP-GalA (M00999)
- UDP-QuiNAc biosynthesis, UDP-GlcNAc => UDP-QuiNAc (M01009)
- Petrobactin biosynthesis, spermidine => petrobactin (M01060)
- Methylcitrate cycle (M00982)
- UDP-XylNAc biosynthesis, UDP-GlcNAc => UDP-XylNAc (M01005)

## Related pathways
- Glycolysis / Gluconeogenesis; Citrate cycle (TCA cycle); Pentose phosphate pathway; Pentose and glucuronate interconversions; Fructose and mannose metabolism; Galactose metabolism; Ascorbate and aldarate metabolism; Fatty acid biosynthesis; Fatty acid degradation; Ubiquinone and other terpenoid-quinone biosynthesis; Oxidative phosphorylation; Arginine biosynthesis; Purine metabolism; Pyrimidine metabolism; Alanine, aspartate and glutamate metabolism; Glycine, serine and threonine metabolism; Monobactam biosynthesis; Cysteine and methionine metabolism; Valine, leucine and isoleucine degradation; Valine, leucine and isoleucine biosynthesis; Lysine biosynthesis; Lysine degradation; Penicillin and cephalosporin biosynthesis; Arginine and proline metabolism; Carbapenem biosynthesis; Histidine metabolism; Tyrosine metabolism; Phenylalanine metabolism; Chlorocyclohexane and chlorobenzene degradation; Benzoate degradation; Tryptophan metabolism; Phenylalanine, tyrosine and tryptophan biosynthesis; Novobiocin biosynthesis; beta-Alanine metabolism; Taurine and hypotaurine metabolism; Phosphonate and phosphinate metabolism; Selenocompound metabolism; Cyanoamino acid metabolism; D-Amino acid metabolism; Glutathione metabolism; Starch and sucrose metabolism; Amino sugar and nucleotide sugar metabolism; Streptomycin biosynthesis; Polyketide sugar unit biosynthesis; Acarbose and validamycin biosynthesis; O-Antigen nucleotide sugar biosynthesis; O-Antigen repeat unit biosynthesis; Exopolysaccharide biosynthesis; Peptidoglycan biosynthesis; Teichoic acid biosynthesis; Glycerolipid metabolism; Inositol phosphate metabolism; Glycerophospholipid metabolism; alpha-Linolenic acid metabolism; Pyruvate metabolism; Dioxin degradation; Xylene degradation; Chloroalkane and chloroalkene degradation; Naphthalene degradation; Aminobenzoate degradation; Glyoxylate and dicarboxylate metabolism; Propanoate metabolism; Styrene degradation; Butanoate metabolism; C5-Branched dibasic acid metabolism; One carbon pool by folate; Methane metabolism; Carbon fixation by Calvin cycle; Other carbon fixation pathways; Thiamine metabolism; Riboflavin metabolism; Vitamin B6 metabolism; Nicotinate and nicotinamide metabolism; Pantothenate and CoA biosynthesis; Biotin metabolism; Lipoic acid metabolism; Folate biosynthesis; Porphyrin metabolism; Terpenoid backbone biosynthesis; Pinene, camphor and geraniol degradation; Nitrogen metabolism; Sulfur metabolism; Degradation of flavonoids; Biosynthesis of various plant secondary metabolites; Biosynthesis of siderophore group nonribosomal peptides
